One subsystem of 166501.0 (lanl/friendlyNets), a genome-scale metabolic model of Thermobaculum terrenum: 15 reactions and 23 genes.
The model file names no subsystems; reactions are grouped by the subsystem or pathway that their identifiers have in BiGG, VMH, KEGG or MetaCyc, so a group may be only a fragment of its pathway.

1. L-Aspartic acid:oxygen oxidoreductase (deaminating), EC 1.4.3.16, 1.4.3.2
   O2 + H2O + L-Aspartate → NH3 + H2O2 + Oxaloacetate  (cytosol)
   Genes: ACZ42456.1

2. L-Aspartate:2-oxoglutarate aminotransferase, EC 2.6.1.1
   2-Oxoglutarate + L-Aspartate ⇌ L-Glutamate + Oxaloacetate  (cytosol)
   Genes: ACZ41689.1 or ACZ42651.1 or ACZ41355.1 or ACZ41178.1

3. L-glutamine:D-fructose-6-phosphate isomerase (deaminating), EC 2.6.1.16
   L-Glutamine + D-fructose-6-phosphate ⇌ D-Glucosamine phosphate + L-Glutamate  (cytosol)
   Genes: ACZ41423.1

4. L-Glutamate:NAD+ oxidoreductase (deaminating), EC 1.4.1.2, 1.4.1.3, 1.4.1.4
   H2O + NAD + L-Glutamate ⇌ NADH + NH3 + 2-Oxoglutarate + H+  (cytosol)
   Genes: ACZ41722.1

5. L-Glutamate:NADP+ oxidoreductase (deaminating), EC 1.4.1.3, 1.4.1.4
   H2O + NADP + L-Glutamate ⇌ NADPH + NH3 + 2-Oxoglutarate + H+  (cytosol)
   Genes: ACZ41722.1 or ACZ41394.1 or ACZ41395.1 or ACZ42687.1

6. L-Glutamate:NADP+ oxidoreductase (transaminating), EC 1.4.1.13
   NADP + 2 L-Glutamate ⇌ NADPH + 2-Oxoglutarate + L-Glutamine + H+  (cytosol)
   Genes: ACZ41394.1 and (ACZ41395.1 or ACZ42687.1)

7. L-aspartate:L-glutamine amido-ligase (AMP-forming), EC 6.3.5.4
   L-Glutamine + H2O + ATP + L-Aspartate → L-Asparagine + PPi + AMP + L-Glutamate + 2 H+  (cytosol)
   Genes: ACZ42062.1 or ACZ43709.1 or ACZ43712.1

8. L-Glutamate:ammonia ligase (ADP-forming), EC 6.3.1.2
   ATP + NH3 + L-Glutamate → ADP + Phosphate + L-Glutamine + H+  (cytosol)
   Genes: ACZ42297.1 or ACZ42296.1

9. L-Glutamine amidohydrolase, EC 3.5.1.2, 3.5.1.38, 6.3.5.4
   H2O + L-Glutamine → NH3 + L-Glutamate  (cytosol)
   Genes: ACZ42278.1 or ACZ42277.1

10. (S)-1-pyrroline-5-carboxylate:NADP+ oxidoreductase, EC 1.5.1.12
   2 H2O + NADP + 1-Pyrroline-5-carboxylate ⇌ NADPH + L-Glutamate + H+  (cytosol)
   Genes: ACZ41787.1

11. L-glutamine:D-fructose-6-phosphate isomerase (deaminating), EC 2.6.1.16
   6-O-phosphonato-beta-D-fructofuranose + L-Glutamine → L-Glutamate + D-Glucosamine phosphate  (cytosol)

12. L-Alanine:glyoxylate aminotransferase, EC 2.6.1.44
   L-Alanine + Glyoxalate ⇌ Pyruvate + Glycine  (cytosol)
   Genes: ACZ41085.1

13. Carbon-dioxide:ammonia ligase (ADP-forming,carbamate-phosphorylating), EC 6.3.4.16, 6.3.4.16-
   H2O + 2 ATP + CO2 + NH3 → Carbamoylphosphate + 2 ADP + Phosphate + 3 H+  (cytosol)
   Genes: ACZ40993.1

14. L-Citrulline:L-aspartate ligase (AMP-forming), EC 6.3.4.5
   ATP + L-Aspartate + Citrulline → PPi + AMP + 2 H+ + L-Argininosuccinate  (cytosol)
   Genes: ACZ41235.1 or ACZ41246.1

15. 2-(Nomega-L-arginino)succinate arginine-lyase (fumarate-forming), EC 4.3.2.1
   L-Argininosuccinate ⇌ L-Arginine + Fumarate  (cytosol)
   Genes: ACZ41236.1

Subsystem: Alanine, aspartate and glutamate metabolism